Alternate Carbon and Nitrogen source, Amines and Polyamines Metabolism in an organism or community that the file does not name
Subsystem of SRR9206220.asm1 (Gibbons-Lab/2021_microbiome_course_data), a genome-scale metabolic model of an organism or community that the file does not name. It holds 5 reactions and 1 gene.
The model file names no subsystems; reactions are grouped by the subsystem or pathway that their identifiers have in BiGG, VMH, KEGG or MetaCyc, so a group may be only a fragment of its pathway.

- Choline sulfate + H2O => Choline + H+ + Sulfate in the cytosol. CHOLINE-SULFATASE-RXN (EC 3.1.6.6), encoded by k141_1962_7.
- L-Carnitine + NAD+ => 3 dehydrocarnitine + H+ + NADH in the cytosol. Carnitine 3 dehydrogenase, no gene assigned.
- 3 dehydrocarnitine + Succinyl-CoA => 3 dehydrocarnitine coenzyme A + Succinate in the cytosol. 3 oxoacid CoA transferase  Succinyl CoA dehydrocarnitine, no gene assigned.
- CoA + 3 dehydrocarnitine coenzyme A <=> Acetyl-CoA + Glycine betaine coenzyme A in the cytosol. Glycine betaine CoA C acetyltransferase, no gene assigned.
- Glycine betaine coenzyme A + H2O => CoA + Glycine betaine + H+ in the cytosol. Glycine betaine CoA thioesterase, no gene assigned.